One subsystem of Path2Models BMID000000140707, a genome-scale metabolic model of Pyrococcus yayanosii (strain CH1 / JCM 16557): 2 reactions and 2 genes.
The model assigns no subsystems; reactions are grouped by the KEGG pathway of their KEGG reaction, so a group may be only a fragment of its pathway. Arrows are two-way because the pipeline did not curate directions.

reaction | equation | compartment | EC | gene rule | PMID
acetyl-CoA:acetoacetyl-CoA C-acetyltransferase (thioester-hydrolysing, carboxymethyl-forming) | H(+) + CoA + (3S)-3-hydroxy-3-methylglutaryl-CoA(5-) ⇌ acetoacetyl-CoA(4-) + H2O + acetyl-CoA(4-) | intracellular | 2.3.3.10, 4.1.3.5 | PYCH_RS00185 [PYCH_00410] | -
Acetyl-CoA:acetyl-CoA C-acetyltransferase | CoA + acetoacetyl-CoA(4-) ⇌ 2 acetyl-CoA(4-) | intracellular | 2.3.1.16, 2.3.1.9 | PYCH_RS00190 [PYCH_00420] | -

Genes: PYCH_RS00190, PYCH_RS00185

Subsystem: Synthesis and degradation of ketone bodies